Bile acid metabolism in Salmonella enterica subsp enterica serovar Agona str 50 E 08
Subsystem of AGORA2 Salmonella enterica subsp enterica serovar Agona str 50 E 08, a genome-scale metabolic model of Salmonella enterica subsp enterica serovar Agona str 50 E 08, version 2.01. It holds 3 reactions and 2 genes.

reaction | equation | compartment | EC | gene rule | PMID
GDCABSHepp: Glycodeoxycholate hydrolysis by bile salt hydrolase (EC 3.5.1.24), periplasmatic | Glycodeoxycholic Acid + H2O -> deoxycholic acid + Glycine + H+ | periplasm | - | - | -
HC01459OR: rxn03289 | 3alpha,7alpha,12alpha,24-Tetrahydroxy-5beta-cholestanoyl-CoA + NAD+ <-> 3alpha,7alpha,12alpha-trihydroxy-24-oxo-5beta-cholestan-26-oyl-CoA(4-) + H+ + NADH | cytosol | - | SA50_RS15895 or SA50_RS22835 | -
TDCABSHepp: Taurodeoxycholate hydrolysis by bile salt hydrolase (EC 3.5.1.24), periplasmatic | H2O + Taurodeoxycholic acid -> deoxycholic acid + Taurine | periplasm | - | - | -

Genes: SA50_RS15895, SA50_RS22835